Drug metabolism in Streptococcus pneumoniae GA17301
Subsystem of AGORA2 Streptococcus pneumoniae GA17301, a genome-scale metabolic model of Streptococcus pneumoniae GA17301, version 2.01. It holds 5 reactions and 3 genes.

1. Chloramphenicol Microbiota nitroreduction (CAP_NR)
   Chloramphenicol + proton + Nicotinamide adenine dinucleotide phosphate - reduced <-> Water + Nicotinamide adenine dinucleotide phosphate + Nitrosochloramphenicol  (cytosol)
   Genes: 760785.3.592.peg

2. Clonazepam Microbiota nitroreduction (CZP_NR)
   Clonazepam + 3 proton + 3 Nicotinamide adenine dinucleotide phosphate - reduced <-> 7-Aminoclonazepam + 2 Water + 3 Nicotinamide adenine dinucleotide phosphate  (cytosol)
   Genes: 760785.3.592.peg

3. Cytidine Deaminase (Gemcitabine) (DFDCYTDD)
   Gemcitabine + Water + proton -> 2,2-Difluorodeoxyuridine + Ammonium  (cytosol)
   Genes: 760785.3.804.peg

4. B-Galactosidase (Lactulose), Extracellular (GALASE_LACTLe)
   Water + Lactulose -> D-Fructose + D-Galactose  (extracellular space)
   Genes: 760785.3.618_8.peg

5. Nitrazepam Microbiota nitroreduction (NZP_NR)
   3 proton + 3 Nicotinamide adenine dinucleotide phosphate - reduced + Nitrazepam, Benzalin, Neozepam <-> 7-Amino Nitrozepam + 2 Water + 3 Nicotinamide adenine dinucleotide phosphate  (cytosol)
   Genes: 760785.3.592.peg